Glycolysis / Gluconeogenesis in Pontibacter korlensis
Subsystem of KBase model GCF_000973725.1, a genome-scale metabolic model of Pontibacter korlensis. It holds 19 reactions and 30 genes.
The model file names no subsystems; reactions are grouped by the subsystem or pathway that their identifiers have in BiGG, VMH, KEGG or MetaCyc, so a group may be only a fragment of its pathway.

1. ATP:oxaloacetate carboxy-lyase (transphosphorylating;phosphoenolpyruvate-forming), EC 4.1.1.49
   ATP + Oxaloacetate -> ADP + CO2 + Phosphoenolpyruvate  (cytosol)
   Genes: PKOR_RS18805

2. ATP:pyruvate 2-O-phosphotransferase, EC 2.7.1.40
   ATP + Pyruvate <-> ADP + Phosphoenolpyruvate + H+  (cytosol)
   Genes: PKOR_RS10530

3. 2-phospho-D-glycerate hydro-lyase (phosphoenolpyruvate-forming), EC 4.2.1.11
   2-Phospho-D-glycerate <-> H2O + Phosphoenolpyruvate  (cytosol)
   Genes: PKOR_RS08620

4. D-Glyceraldehyde-3-phosphate:NAD+ oxidoreductase(phosphorylating), EC 1.2.1.12, 1.2.1.59
   NAD + Phosphate + Glyceraldehyde3-phosphate <-> NADH + H+ + 1,3-Bisphospho-D-glycerate  (cytosol)
   Genes: PKOR_RS14660 and PKOR_RS22600

5. ATP:3-phospho-D-glycerate 1-phosphotransferase, EC 2.7.2.3
   ATP + 3-Phosphoglycerate <-> ADP + 1,3-Bisphospho-D-glycerate  (cytosol)
   Genes: PKOR_RS21730

6. 3-Phospho-D-glyceroyl phosphate phosphohydrolase, EC 3.6.1.7
   H2O + 1,3-Bisphospho-D-glycerate -> Phosphate + H+ + 3-Phosphoglycerate  (cytosol)
   Genes: PKOR_RS07330

7. 2-Phospho-D-glycerate 2,3-phosphomutase, EC 5.4.2.1, 5.4.2.11, 5.4.2.12
   2-Phospho-D-glycerate <-> 3-Phosphoglycerate  (cytosol)
   Genes: PKOR_RS22620 and PKOR_RS06020

8. D-glyceraldehyde-3-phosphate aldose-ketose-isomerase, EC 5.3.1.1
   Glyceraldehyde3-phosphate <-> Glycerone-phosphate  (cytosol)
   Genes: PKOR_RS04205

9. Ethanol:NAD+ oxidoreductase, EC 1.1.1.1, 1.1.1.71
   NAD + Ethanol <-> NADH + H+ + Acetaldehyde  (cytosol)
   Genes: PKOR_RS01480 and PKOR_RS15665

10. Acetaldehyde:NAD+ oxidoreductase, EC 1.2.1.3, 1.2.1.5
   H2O + NAD + Acetaldehyde -> NADH + Acetate + 2 H+  (cytosol)
   Genes: PKOR_RS21605 and PKOR_RS15405 and PKOR_RS18560

11. Acetate:CoA ligase (AMP-forming), EC 6.2.1.1
   ATP + CoA + Acetate <-> PPi + AMP + Acetyl-CoA + H+  (cytosol)
   Genes: PKOR_RS24070

12. acetyl-CoA:enzyme N6-(dihydrolipoyl)lysine S-acetyltransferase, EC 2.3.1.12
   Acetyl-CoA + Dihydrolipoamide <-> CoA + S-Acetyldihydrolipoamide  (cytosol)
   Genes: PKOR_RS22570 and PKOR_RS21115

13. 2-(alpha-Hydroxyethyl)thiamine diphosphate:lipoamide, EC 1.2.4.1
   Lipoamide + 2-Hydroxyethyl-ThPP <-> TPP + S-Acetyldihydrolipoamide  (cytosol)
   Genes: PKOR_RS22565 or (PKOR_RS06545 and PKOR_RS03225 and PKOR_RS16825)

14. pyruvate:thiamin diphosphate acetaldehydetransferase (decarboxylating), EC 1.2.4.1, 2.2.1.6, 4.1.1.1
   Pyruvate + TPP + H+ -> CO2 + 2-Hydroxyethyl-ThPP  (cytosol)
   Genes: (PKOR_RS13910 and PKOR_RS13905) or PKOR_RS22565 or (PKOR_RS06545 and PKOR_RS03225 and PKOR_RS16825)

15. alpha-D-Glucose 1-phosphate 1,6-phosphomutase, EC 5.4.2.2, 5.4.2.5
   Glucose-1-phosphate <-> D-glucose-6-phosphate  (cytosol)
   Genes: PKOR_RS21720

16. alpha-D-Glucose 6-phosphate ketol-isomerase, EC 5.1.3.15, 5.3.1.9
   D-glucose-6-phosphate <-> beta-D-Glucose 6-phosphate  (cytosol)
   Genes: PKOR_RS19285

17. beta-D-Glucose 6-phosphate ketol-isomerase, EC 5.3.1.9
   beta-D-Glucose 6-phosphate <-> D-fructose-6-phosphate  (cytosol)
   Genes: PKOR_RS05530 or PKOR_RS19285

18. ATP:beta-D-glucose 6-phosphotransferase, EC 2.7.1.1, 2.7.1.2
   ATP + beta-D-Glucose <-> ADP + H+ + beta-D-Glucose 6-phosphate  (cytosol)
   Genes: PKOR_RS21020 and PKOR_RS20110

19. D-glucose 1-epimerase, EC 5.1.3.3
   D-Glucose <-> beta-D-Glucose  (cytosol)
   Genes: PKOR_RS11435

Genes: PKOR_RS18805, PKOR_RS22565, PKOR_RS06545, PKOR_RS03225, PKOR_RS16825, PKOR_RS10530, PKOR_RS14660, PKOR_RS22600, PKOR_RS21605, PKOR_RS15405, PKOR_RS18560, PKOR_RS05530, PKOR_RS19285, PKOR_RS04205, PKOR_RS22570, PKOR_RS21115, PKOR_RS21020, PKOR_RS20110, PKOR_RS21730, PKOR_RS22620, PKOR_RS06020, PKOR_RS07330, PKOR_RS01480, PKOR_RS15665, PKOR_RS13910, PKOR_RS13905, PKOR_RS08620, PKOR_RS24070, PKOR_RS21720, PKOR_RS11435